CoA synthesis in Campylobacter coli LMG 9860
Subsystem of AGORA2 Campylobacter coli LMG 9860, a genome-scale metabolic model of Campylobacter coli LMG 9860, version 2.01. It holds 12 reactions and 11 genes.

reaction | equation | compartment | EC | gene rule | PMID
acyl-carrier protein synthase | apoprotein + CoA -> acyl carrier protein + H+ + adenosine 3,5-bismonophosphate(4-) | cytosol | 2.7.8.7 | CCO88_RS00060 | -
ATP:Pantothenate 4-Phosphotransferase | ATP + pantetheine <-> ADP + H+ + Pantetheine 4-phosphate | cytosol | 2.7.1.33 | 887308.3.1189_9.peg | -
Phosphopantetheine Adenylyltransferase (Ec 2.7.7.3) | ATP + H+ + Pantetheine 4-phosphate -> Dephospho-CoA + Diphosphate | cytosol | - | 887308.3.464_15.peg | -
Dephospho Coenzyme A Kinase | ATP + Dephospho-CoA -> ADP + CoA + H+ | cytosol | 2.7.1.24 | 887308.3.647_12.peg | -
2 dehydropantoate formaldehyde lyase 3 methyl 2 oxobutanoate forming | 2-Dehydropantoate <-> 3-methyl-2-oxobutanoate + formaldehyde | cytosol | - | CCO88_RS05355 | -
3-methyl-2-oxobutanoate hydroxymethyltransferase | 3-methyl-2-oxobutanoate + H2O + 5,10-Methylenetetrahydrofolate -> 2-Dehydropantoate + 5,6,7,8-Tetrahydrofolate | cytosol | 2.1.2.11 | 887308.3.1092.peg | -
2 dehydropantoate 2 reductase | 2-Dehydropantoate + H+ + NADPH <-> NADP+ + (R)-Pantoate | cytosol | 1.1.1.169 | WP_002806714.1 or CCO88_RS00455 | -
pantothenate synthase | beta-alanine + ATP + (R)-Pantoate -> AMP + H+ + (R)-Pantothenate + Diphosphate | cytosol | 6.3.2.1 | 887308.3.1091.peg | -
Pantothenate Kinase | ATP + (R)-Pantothenate -> D-4-Phosphopantothenate + ADP + H+ | cytosol | 2.7.1.33 | 887308.3.1189_9.peg | -
Phosphopantothenate-Cysteine Ligase | D-4-Phosphopantothenate + ATP + L-cysteine -> N-((R)-4-Phosphopantothenoyl)-L-cysteine + AMP + H+ + Diphosphate | cytosol | 6.3.2.-, 6.3.2.5 | CCO88_RS02890 | -
Phosphopantothenoylcysteine Decarboxylase | N-((R)-4-Phosphopantothenoyl)-L-cysteine + H+ -> CO2 + Pantetheine 4-phosphate | cytosol | 4.1.1.36 | 887308.3.579.peg | -
(R)-4-Phosphopantothenate:L-Cysteine Ligase Ec:6.3.2.5 | D-4-Phosphopantothenate + CTP + L-cysteine -> N-((R)-4-Phosphopantothenoyl)-L-cysteine + CMP + H+ + Diphosphate | cytosol | 6.3.2.5 | 887308.3.579.peg | -